BY (cumbof/muODE): vancomycin resistance II
Organism: an organism or community that the file does not name
5 reactions and 3 genes.

1. glutamine racemase (rxn00417_c0), EC 5.1.1.10, 5.1.1.1
   L-Glutamine <-> D-Glutamine  (cytosol)
   Genes: CM170637_1_2250 or CM170637_1_2295 or CM170637_1_3206

2. serine racemase (rxn00425_c0), EC 5.1.1.10, 5.1.1.1
   L-Serine <-> D-Serine  (cytosol)
   Genes: CM170637_1_2250 or CM170637_1_2295 or CM170637_1_3206

3. ornithine racemase (rxn00472_c0), EC 5.1.1.10, 5.1.1.1
   Ornithine <-> D-Ornithine  (cytosol)
   Genes: CM170637_1_2250 or CM170637_1_2295 or CM170637_1_3206

4. 2-Amino-3-mercaptopropionic acid racemase (rxn00652_c0), EC 5.1.1.10, 5.1.1.1
   L-Cysteine <-> D-Cysteine  (cytosol)
   Genes: CM170637_1_2250 or CM170637_1_2295 or CM170637_1_3206

5. amino-acid racemase (rxn05955_c0), EC 5.1.1.10, 5.1.1.1
   L-Amino acid <-> D-Amino acid  (cytosol)
   Genes: CM170637_1_2250 or CM170637_1_2295 or CM170637_1_3206